Streptomycin biosynthesis in Buchnera aphidicola (Cinara tujafilina)
Subsystem of Path2Models BMID000000140696, a genome-scale metabolic model of Buchnera aphidicola (Cinara tujafilina). It holds 1 reaction and 1 gene.
The model assigns no subsystems; reactions are grouped by the KEGG pathway of their KEGG reaction, so a group may be only a fragment of its pathway. Arrows are two-way because the pipeline did not curate directions.

1. 1D-myo-Inositol 3-phosphate phosphohydrolase (MNXR3546_i), EC 3.1.3.25
   H2O + 1D-myo-inositol 3-phosphate(2-) ⇌ myo-inositol + phosphate  (intracellular)
   Genes: BCTU_186